Path2Models BMID000000140217: Phenylalanine, tyrosine and tryptophan biosynthesis
Organism: Janthinobacterium sp. (strain Marseille)
31 reactions and 39 genes.
The model assigns no subsystems; reactions are grouped by the KEGG pathway of their KEGG reaction, so a group may be only a fragment of its pathway. Arrows are two-way because the pipeline did not curate directions.

1. L-serine hydro-lyase [adding 1-C-(indol-3-yl)glycerol 3-phosphate; L-tryptophan and glyceraldehyde-3-phosphate-forming], EC 4.2.1.20
   H2O + D-glyceraldehyde 3-phosphate + L-tryptophan zwitterion ⇌ L-serine + (1S,2R)-1-C-(indol-3-yl)glycerol 3-phosphate(2-)  (intracellular)
   Genes: mma_2163 or mma_2164 or MetaCyc_GJ8U_2202_MONOMER or MetaCyc_GJ8U_2203_MONOMER

2. (1S,2R)-1-C-(indol-3-yl)glycerol 3-phosphate D-glyceraldehyde-3-phosphate-lyase, EC 4.1.2.8, 4.2.1.20
   indole + D-glyceraldehyde 3-phosphate ⇌ (1S,2R)-1-C-(indol-3-yl)glycerol 3-phosphate(2-)  (intracellular)
   Genes: mma_2163 or MetaCyc_GJ8U_2202_MONOMER or MetaCyc_GJ8U_2203_MONOMER

3. 1-(2-Carboxyphenylamino)-1-deoxy-D-ribulose-5-phosphate carboxy-lyase(cyclizing), EC 4.1.1.48
   H(+) + 1-(2-carboxylatophenylamino)-1-deoxy-D-ribulose 5-phosphate(3-) ⇌ CO(2) + H2O + (1S,2R)-1-C-(indol-3-yl)glycerol 3-phosphate(2-)  (intracellular)
   Genes: mma_0232 or MetaCyc_GJ8U_233_MONOMER

4. prephenate hydro-lyase (decarboxylating; phenylpyruvate-forming), EC 1.3.1.12, 4.2.1.51, 4.2.1.91
   H(+) + prephenate ⇌ CO(2) + H2O + keto-phenylpyruvate  (intracellular)
   Genes: mma_2673 or MetaCyc_GJ8U_2717_MONOMER

5. L-arogenate hydro-lyase (decarboxylating; L-phenylalanine-forming), EC 4.2.1.51, 4.2.1.91
   H(+) + L-arogenate(1-) ⇌ CO(2) + H2O + L-phenylalanine  (intracellular)
   Genes: mma_2673

6. Prephenate:NAD+ oxidoreductase(decarboxylating), EC 1.3.1.12, 1.3.1.43, 1.3.1.52
   prephenate + NAD(+) ⇌ NADH(2-) + CO(2) + 3-(4-hydroxyphenyl)pyruvate  (intracellular)
   Genes: mma_2671 or MetaCyc_GJ8U_2715_MONOMER

7. L-tyrosine:2-oxoglutarate aminotransferase, EC 2.6.1.1, 2.6.1.5, 2.6.1.57, 2.6.1.9
   2-oxoglutarate + L-tyrosine zwitterion ⇌ 3-(4-hydroxyphenyl)pyruvate + L-glutamate  (intracellular)
   Genes: mma_1951 or mma_2672 or mma_1247 or MetaCyc_GJ8U_1271_MONOMER

8. Prephenate:NADP+ oxidoreductase(decarboxylating), EC 1.3.1.13, 1.3.1.43
   CO(2) + 3-(4-hydroxyphenyl)pyruvate + NADPH ⇌ NADP(+) + prephenate  (intracellular)
   Genes: mma_2671

9. Shikimate:NADP+ 3-oxidoreductase, EC 1.1.1.25, 1.1.1.282
   H(+) + NADPH + 3-Dehydroshikimate ⇌ NADP(+) + shikimate  (intracellular)
   Genes: mma_2962 or MetaCyc_GJ8U_3007_MONOMER

10. Shikimate:pyrroloquinoline-quinone 3-oxidoreductase, EC 1.1.5.8, 1.1.99.25
   3-Dehydroshikimate + pyrroloquinoline quinol(3-) ⇌ pyrroloquinoline quinone + shikimate  (intracellular)
   Genes: mma_2962

11. shikimate:NAD+ 3-oxidoreductase, EC 1.1.1.-, 1.1.1.25, 1.1.1.282
   H(+) + NADH(2-) + 3-Dehydroshikimate ⇌ shikimate + NAD(+)  (intracellular)
   Genes: mma_2962

12. L-phenylalanine:NAD+ oxidoreductase (deaminating), EC 1.4.1.20, 1.4.1.9
   H2O + NAD(+) + L-phenylalanine ⇌ H(+) + NADH(2-) + NH4(+) + keto-phenylpyruvate  (intracellular)
   Genes: mma_1247 or mma_1951 or mma_2672

13. chorismate pyruvate-lyase (amino-accepting; anthranilate-forming), EC 4.1.3.27
   H(+) + anthranilate + H2O + pyruvate ⇌ NH4(+) + chorismate(2-)  (intracellular)
   Genes: mma_0234 or mma_0235

14. 5-O-(1-Carboxyvinyl)-3-phosphoshikimate phosphate-lyase (chorismate-forming), EC 4.2.3.5
   chorismate(2-) + phosphate ⇌ 5-O-(1-carboxylatovinyl)-3-phosphonatoshikimate  (intracellular)
   Genes: mma_2174 or MetaCyc_GJ8U_2213_MONOMER

15. Phosphoenolpyruvate:3-phosphoshikimate 5-O-(1-carboxyvinyl)-transferase, EC 2.5.1.19
   3-phosphoshikimate + phosphoenolpyruvate ⇌ 5-O-(1-carboxylatovinyl)-3-phosphonatoshikimate + phosphate  (intracellular)
   Genes: mma_2670 or MetaCyc_GJ8U_2714_MONOMER

16. Chorismate pyruvate-lyase (amino-accepting), EC 4.1.3.27
   H(+) + anthranilate + pyruvate + L-glutamate ⇌ chorismate(2-) + L-glutamine zwitterion  (intracellular)
   Genes: mma_0234 or mma_0235 or MetaCyc_GJ8U_3010_MONOMER or MetaCyc_GJ8U_235_MONOMER or MetaCyc_GJ8U_236_MONOMER

17. Chorismate pyruvatemutase, EC 5.4.99.5
   chorismate(2-) ⇌ prephenate  (intracellular)
   Genes: mma_2673 or MetaCyc_GJ8U_2717_MONOMER

18. L-arogenate:2-oxoglutarate aminotransferase, EC 2.6.1.57, 2.6.1.78
   oxaloacetate + L-arogenate(1-) ⇌ L-aspartate(1-) + prephenate  (intracellular)
   Genes: mma_1247

19. L-arogenate:2-oxoglutarate aminotransferase, EC 2.6.1.79
   2-oxoglutarate + L-arogenate(1-) ⇌ prephenate + L-glutamate  (intracellular)
   Genes: mma_1247

20. L-Phenylalanine:2-oxoglutarate aminotransferase, EC 2.6.1.1, 2.6.1.24, 2.6.1.42, 2.6.1.5, 2.6.1.57, 2.6.1.58, 2.6.1.60, 2.6.1.7, 2.6.1.9
   2-oxoglutarate + L-phenylalanine ⇌ keto-phenylpyruvate + L-glutamate  (intracellular)
   Genes: mma_1247 or mma_1951 or mma_2672 or MetaCyc_GJ8U_1336_MONOMER or MetaCyc_GJ8U_1413_MONOMER or MetaCyc_GJ8U_2378_MONOMER or MetaCyc_GJ8U_1271_MONOMER

21. L-Phenylalanine:oxygen oxidoreductase (deaminating), EC 1.4.3.2
   H2O + dioxygen + L-phenylalanine ⇌ NH4(+) + keto-phenylpyruvate + hydrogen peroxide  (intracellular)
   Genes: mma_1247 or mma_1951 or mma_2672

22. L-Tyrosine:oxygen oxidoreductase (deaminating), EC 1.4.3.2
   H(+) + H2O + dioxygen + L-tyrosine zwitterion ⇌ H(+) + NH4(+) + 3-(4-hydroxyphenyl)pyruvate + hydrogen peroxide  (intracellular)
   Genes: mma_1247 or mma_1951 or mma_2672

23. L-tyrosine:pyruvate aminotransferase, EC 2.6.1.58
   pyruvate + L-tyrosine zwitterion ⇌ 3-(4-hydroxyphenyl)pyruvate + L-alanine zwitterion  (intracellular)
   Genes: mma_1247 or mma_1951 or mma_2672

24. L-phenylalanine:pyruvate aminotransferase, EC 2.6.1.58
   pyruvate + L-phenylalanine ⇌ keto-phenylpyruvate + L-alanine zwitterion  (intracellular)
   Genes: mma_1247 or mma_1951 or mma_2672

25. ATP:shikimate 3-phosphotransferase, EC 2.7.1.71
   H(+) + 3-phosphoshikimate + ADP ⇌ ATP + shikimate  (intracellular)
   Genes: MetaCyc_GJ8U_3410_MONOMER

26. L-serine hydro-lyase (adding indole; L-tryptophan-forming), EC 4.2.1.122, 4.2.1.20
   H2O + L-tryptophan zwitterion ⇌ indole + L-serine  (intracellular)
   Genes: mma_2164 or mma_2163 or MetaCyc_GJ8U_2202_MONOMER or MetaCyc_GJ8U_2203_MONOMER

27. Phosphoenolpyruvate:D-erythrose-4-phosphate C-(1-carboxyvinyl)transferase (phosphate hydrolysing, 2-carboxy-2-oxoethyl-forming), EC 2.5.1.54, 4.1.2.15
   H2O + D-erythrose 4-phosphate(2-) + phosphoenolpyruvate ⇌ 7-phospho-2-dehydro-3-deoxy-D-arabino-heptonate + phosphate  (intracellular)
   Genes: mma_0838 or MetaCyc_GJ8U_855_MONOMER

28. 2-Dehydro-3-deoxy-D-arabino-heptonate 7-phosphate phosphate-lyase (cyclyzing), EC 4.2.3.4, 4.6.1.3
   (-)-3-dehydroquinate + phosphate ⇌ 7-phospho-2-dehydro-3-deoxy-D-arabino-heptonate  (intracellular)
   Genes: mma_3363 or MetaCyc_GJ8U_3410_MONOMER

29. N-(5-Phospho-D-ribosyl)anthranilate:pyrophosphate phosphoribosyl-transferase, EC 2.4.2.18
   anthranilate + 5-phosphoribosyl diphosphate ⇌ diphosphate(3-) + N-(5-phosphonato-beta-D-ribosyl)anthranilate  (intracellular)
   Genes: mma_0233 or MetaCyc_GJ8U_234_MONOMER or MetaCyc_GJ8U_494_MONOMER

30. N-(5-Phospho-beta-D-ribosyl)anthranilate ketol-isomerase, EC 5.3.1.24
   N-(5-phosphonato-beta-D-ribosyl)anthranilate ⇌ 1-(2-carboxylatophenylamino)-1-deoxy-D-ribulose 5-phosphate(3-)  (intracellular)
   Genes: mma_2165 or MetaCyc_GJ8U_2204_MONOMER

31. 3-Dehydroquinate hydro-lyase, EC 4.2.1.10
   H2O + 3-Dehydroshikimate ⇌ (-)-3-dehydroquinate  (intracellular)
   Genes: mma_2970 or MetaCyc_GJ8U_3015_MONOMER